One subsystem of AGORA2 Streptococcus intermedius F0413, a genome-scale metabolic model of Streptococcus intermedius F0413, version 2.01: 6 reactions and 8 genes.

1. D-Glyceraldehyde 3-phosphate phosphatase
   L-arginine + Glyceraldehyde 3-phosphate <-> H+ + L-N2-(2-Carboxyethyl)arginine + phosphate  (cytosol)
   Genes: HMPREF9177_RS00910 or WP_003072606.1 or HMPREF9177_RS02060 or murA

2. alcohol:NAD+ oxidoreductase
   2-Hydroxymethylnaphthalene + NAD+ <-> 2-Naphthaldehyde + H+ + NADH  (cytosol)
   Genes: HMPREF9177_RS05320 or HMPREF9177_RS08370 or HMPREF9177_RS09015

3. alcohol:NAD+ oxidoreductase
   1-Hydroxymethylnaphthalene + NAD+ <-> 1-Naphthaldehyde + H+ + NADH  (cytosol)
   Genes: HMPREF9177_RS09015 or HMPREF9177_RS08370 or HMPREF9177_RS05320

4. primary_alcohol:NAD+ oxidoreductase
   Primary alcohol + NAD+ <-> Aldehyde + H+ + NADH  (cytosol)
   Genes: HMPREF9177_RS05320 or HMPREF9177_RS08370 or HMPREF9177_RS09015

5. Secondary_alcohol:NAD+ oxidoreductase
   Secondary alcohol + NAD+ <-> H+ + Ketone + NADH  (cytosol)
   Genes: HMPREF9177_RS08370 or HMPREF9177_RS05320 or HMPREF9177_RS09015

6. S-Adenosyl-L-methionine:tRNA-uridine 3-(3-amino-3-carboxypropyl)transferase
   tRNA-Uridine + S-Adenosyl-L-methionine <-> 5-Methylthioadenosine + 5 H+ + tRNA 3-(3-amino-3-carboxypropyl)-uridine  (cytosol)
   Genes: HMPREF9177_RS00475

Genes: HMPREF9177_RS00910, WP_003072606.1, HMPREF9177_RS02060, murA, HMPREF9177_RS05320, HMPREF9177_RS08370, HMPREF9177_RS09015, HMPREF9177_RS00475

Subsystem: Miscellaneous